Pathway: Biotin metabolism - Methanosarcina mazei S-6
KEGG pathway mmj00780
Organism: Methanosarcina mazei S-6 (Prokaryotes > Archaea > Methanobacteriota > Methanosarcina)
Projected from a reference pathway through KEGG orthologs, so not all of it need apply to this organism.
Class: Metabolism > Metabolism of cofactors and vitamins

Reactions
- 3-Ketoglutaryl-[acp] methyl ester => 3-Hydroxyglutaryl-[acp] methyl ester. 3-Ketoglutaryl-[acp] methyl ester + NADPH + H+ <=> 3-Hydroxyglutaryl-[acp] methyl ester + NADP+ (R10116, EC 1.1.1.100). Catalysed by 3-oxoacyl-[acyl-carrier protein] reductase: MSMAS_1459.
- 3-Ketopimeloyl-[acp] methyl ester => 3-Hydroxypimeloyl-[acp] methyl ester. 3-Ketopimeloyl-[acp] methyl ester + NADPH + H+ <=> 3-Hydroxypimeloyl-[acp] methyl ester + NADP+ (R10120, EC 1.1.1.100). Catalysed by 3-oxoacyl-[acyl-carrier protein] reductase: MSMAS_1459.
- Biotin => Biotinyl-5'-AMP. ATP + Biotin <=> Diphosphate + Biotinyl-5'-AMP (R01074, EC 6.3.4.15). Catalysed by BirA family transcriptional regulator, biotin operon repressor / biotin---[acetyl-CoA-carboxylase] ligase: MSMAS_2852.
- Biotinyl-5'-AMP => Holo-[carboxylase]. Biotinyl-5'-AMP + Apo-[carboxylase] <=> AMP + Holo-[carboxylase] (R05145, EC 6.3.4.15). Catalysed by BirA family transcriptional regulator, biotin operon repressor / biotin---[acetyl-CoA-carboxylase] ligase: MSMAS_2852.
